Model Exported from COBRA Toolbox (emilpaulitz/PCM): MetaCyc:glucose and glucose-1-phosphate degradation
Organism: an organism or community that the file does not name
3 reactions and 1 gene.

reaction | equation | compartment | EC | gene rule | PMID
Phosphoglucomutase | beta-D-glucose 6-phosphate ⇌ Glucose 1-phosphate | chloroplast | 5.4.2.2 | ATJea_5G50700 | -
alpha-D-glucose 1,6-phosphomutase | 2 H+, proton + Glucose 1-phosphate ⇌ D-Glucose 6-phosphate | chloroplast | 5.4.2.2 | ATJea_5G50700 | -
D-glucono-1,5-lactone lactonohydrolase | H2O, water + D-Glucono-1,5-lactone → D-Gluconic acid | chloroplast | 3.1.1.17 | - | -